One subsystem of SRR9220647.asm1 (Gibbons-Lab/2021_microbiome_course_data), a genome-scale metabolic model of an organism or community that the file does not name: 3 reactions and 4 genes.
The model file names no subsystems; reactions are grouped by the subsystem or pathway that their identifiers have in BiGG, VMH, KEGG or MetaCyc, so a group may be only a fragment of its pathway.

reaction | equation | compartment | EC | gene rule | PMID
Acid phosphatase (FMN) | FMN C17H19N4O9P + H2O -> Phosphate + Riboflavin C17H20N4O6 | cytosol | 3.1.3.102, 3.1.3.2 | k141_130_15 or k141_155_78 or k141_96_9 | -
GTP cyclohydrolase II | GTP + 3 H2O -> 2 5 Diamino 6 hydroxy 4 5 phosphoribosylamino pyrimidine + Formate + 2 H+ + Diphosphate | cytosol | - | - | -
Diaminohydroxyphosphoribosylaminopyrimidine deaminase | 2 5 Diamino 6 hydroxy 4 5 phosphoribosylamino pyrimidine + H2O + H+ -> 5-Amino-6-(5'-phosphoribosylamino)uracil + Ammonium | cytosol | - | k141_80_44 | -

Subsystem: Riboflavin metabolism